UWOPS05-227.2 (cdanielmachado/yeast_36_strains): Tryptophan metabolism
Organism: Saccharomyces cerevisiae S288C
10 reactions and 9 genes.
The model file names no subsystems; reactions are grouped by the subsystem or pathway that their identifiers have in BiGG, VMH, KEGG or MetaCyc, so a group may be only a fragment of its pathway.

1. Acetyl CoA C acetyltransferase  mitochondrial (ACACT1m), EC 2.3.1.9
   2 Acetyl-CoA -> Acetoacetyl-CoA + CoA  (mitochondria)
   Genes: ERG10 [YPL028W]

2. Aldehyde dehydrogenase  indole 3 acetaldehyde  NAD   mitochondrial (ALDD20xm), EC 1.2.1.3
   H2O + Indole 3 acetaldehyde + NAD+ -> 2 H+ + Indole 3 acetate + NADH  (mitochondria)
   Genes: ALD4 [YOR374W]

3. L Tryptophanoxygen 2 3 oxidoreductase  decyclizing (TRPO2), EC 1.13.11.11, 1.13.11.52
   O2 + L-Tryptophan -> L Formylkynurenine  (cytosol)
   Genes: BNA2 [YJR078W]

4. N Formyl L kynurenine amidohydrolase (FKYNH), EC 3.5.1.9
   L Formylkynurenine + H2O -> L Kynurenine + Formate + H+  (cytosol)
   Genes: BNA3 [YJL060W]

5. Kynureninase (KYN), EC 3.7.1.3
   L Kynurenine + H2O -> L-Alanine + Anthranilate + H+  (cytosol)
   Genes: BNA5 [YLR231C]

6. Kynurenine 3 monooxygenase (KYN3OX), EC 1.14.13.9
   L Kynurenine + H+ + NADPH + O2 -> H2O + 3 Hydroxy L kynurenine + NADP+  (cytosol)
   Genes: BNA4 [YBL098W]

7. 3 Hydroxy L kynurenine hydrolase (HKYNH), EC 3.7.1.3
   H2O + 3 Hydroxy L kynurenine -> 3 Hydroxyanthranilate + L-Alanine  (cytosol)
   Genes: BNA5 [YLR231C]

8. 3 hydroxyanthranilate 3 4 dioxygenase (3HAO), EC 1.13.11.6
   3 Hydroxyanthranilate + O2 -> 2 Amino 3 carboxymuconate semialdehyde + H+  (cytosol)
   Genes: BNA1 [YJR025C]

9. Quinolinate Synthase  Eukaryotic (QUILSYN)
   2 Amino 3 carboxymuconate semialdehyde -> H2O + H+ + Quinolinate  (cytosol)

10. Tryptophan transaminase (TRPTA), EC 2.6.1.27
   2-Oxoglutarate + L-Tryptophan <-> L-Glutamate + Indolepyruvate  (cytosol)
   Genes: ARO8 [YGL202W] or ARO9 [YHR137W]